A KEGG organism pathway
Organism: Thermus thermophilus HB8 (Prokaryotes > Bacteria > Deinococcota > Thermus)
Genes are placed on KEGG's reference pathway by orthology. The organism may not use every step.

## Reaction sequence 1 (genes listed for only part of it)
1) GTP => 2,5-Diamino-6-(5-phospho-D-ribosylamino)pyrimidin-4(3H)-one. GTP + 4 H2O <=> Formate + 2,5-Diamino-6-(5-phospho-D-ribosylamino)pyrimidin-4(3H)-one + 2 Orthophosphate (R00425, EC 3.5.4.25). Catalysed by 3,4-dihydroxy 2-butanone 4-phosphate synthase / GTP cyclohydrolase II: TTHA1062.
2) 2,5-Diamino-6-(5-phospho-D-ribosylamino)pyrimidin-4(3H)-one => 5-Amino-6-(5'-phosphoribosylamino)uracil. 2,5-Diamino-6-(5-phospho-D-ribosylamino)pyrimidin-4(3H)-one + H2O <=> 5-Amino-6-(5'-phosphoribosylamino)uracil + Ammonia (R03459, EC 3.5.4.26). Catalysed by diaminohydroxyphosphoribosylaminopyrimidine deaminase / 5-amino-6-(5-phosphoribosylamino)uracil reductase: TTHA1064.
3) 5-Amino-6-(5'-phosphoribosylamino)uracil => 5-Amino-6-(5'-phospho-D-ribitylamino)uracil. 5-Amino-6-(5'-phospho-D-ribitylamino)uracil + NADP+ <=> 5-Amino-6-(5'-phosphoribosylamino)uracil + NADPH + H+ (R03458, EC 1.1.1.193). Catalysed by diaminohydroxyphosphoribosylaminopyrimidine deaminase / 5-amino-6-(5-phosphoribosylamino)uracil reductase: TTHA1064.
4) 5-Amino-6-(5'-phospho-D-ribitylamino)uracil => 5-Amino-6-(1-D-ribitylamino)uracil. Reaction R07280. No gene is listed for this step.
5) New starting compound: D-Ribulose 5-phosphate => L-3,4-Dihydroxybutan-2-one 4-phosphate. D-Ribulose 5-phosphate <=> L-3,4-Dihydroxybutan-2-one 4-phosphate + Formate (R07281, EC 4.1.99.12). Catalysed by 3,4-dihydroxy 2-butanone 4-phosphate synthase / GTP cyclohydrolase II: TTHA1062.
6) 5-Amino-6-(1-D-ribitylamino)uracil + L-3,4-Dihydroxybutan-2-one 4-phosphate => 6,7-Dimethyl-8-(D-ribityl)lumazine. 5-Amino-6-(1-D-ribitylamino)uracil + L-3,4-Dihydroxybutan-2-one 4-phosphate <=> 6,7-Dimethyl-8-(D-ribityl)lumazine + 2 H2O + Orthophosphate (R04457, EC 2.5.1.78). Catalysed by 6,7-dimethyl-8-ribityllumazine synthase: TTHA0336.
7) 6,7-Dimethyl-8-(D-ribityl)lumazine => Riboflavin. 2 6,7-Dimethyl-8-(D-ribityl)lumazine <=> Riboflavin + 5-Amino-6-(1-D-ribitylamino)uracil (R00066, EC 2.5.1.9). Catalysed by riboflavin synthase: TTHA1063.
8) Riboflavin => FMN. ATP + Riboflavin <=> ADP + FMN (R00549, EC 2.7.1.26). Catalysed by riboflavin kinase / FMN adenylyltransferase: TTHA0527.
9) FMN => FAD. ATP + FMN <=> Diphosphate + FAD (R00161, EC 2.7.7.2). Catalysed by riboflavin kinase / FMN adenylyltransferase: TTHA0527.

## Further reactions
  FMN => Reduced FMN. Reduced FMN + NAD+ <=> FMN + NADH + H+ (R05705, EC 1.5.1.36). Catalysed by flavin reductase (NADH): TTHA0961.
  Reduced FMN => Dimethylbenzimidazole. Reduced FMN + Oxygen <=> Dimethylbenzimidazole + D-Erythrose 4-phosphate + H2O (R09083, EC 1.13.11.79). Catalysed by 5,6-dimethylbenzimidazole synthase: TTHB061.
  Dimethylallyl phosphate + Reduced FMN => Prenylated FMNH2. Dimethylallyl phosphate + Reduced FMN <=> Prenylated FMNH2 + Orthophosphate (R11225, EC 2.5.1.129). Catalysed by flavin prenyltransferase: TTHA1917.
  FMN => Reduced FMN. Reduced FMN + NADP+ <=> FMN + NADPH + H+ (R05706, EC 1.5.1.38). Catalysed by FMN reductase (NADPH): TTHA0267.
  Riboflavin => Reduced riboflavin. Reduced riboflavin + NAD+ <=> Riboflavin + NADH + H+ (R09750, EC 1.5.1.36). Catalysed by flavin reductase (NADH): TTHA0961.
  FAD => FADH2. FADH2 + NAD+ <=> FAD + NADH + H+ (R09748, EC 1.5.1.36). Catalysed by flavin reductase (NADH): TTHA0961.
  Dimethylallyl diphosphate => Dimethylallyl phosphate. Dimethylallyl diphosphate + H2O <=> Dimethylallyl phosphate + Orthophosphate (R12896, EC 3.6.1.-). Catalysed by ADP-ribose diphosphatase: TTHA0528, TTHA0863.

Name of this pathway: Riboflavin metabolism - Thermus thermophilus HB8
KEGG pathway ttj00740
Class: Metabolism > Metabolism of cofactors and vitamins
